Dehalobacter restrictus SAD (LMSE/Dehalobacter_modelling): Glycerophospholipid metabolism
Organism: Dehalobacter restrictus
81 reactions.
The model file names no subsystems; reactions are grouped by the subsystem or pathway that their identifiers have in BiGG, VMH, KEGG or MetaCyc, so a group may be only a fragment of its pathway.

- 2-Acyl-sn-glycero-3-phosphoglycerol octadec-11-enoyl + H2O <=> Glycerophosphoglycerol + H+ + octadecenoate in the cytosol. Lysophospholipase L2 (2-acylglycerophosphoglycerol, n-C181), no gene assigned.
- 1-Acyl-sn-glycero-3-phosphoglycerol hexadec-9-enoyl + H2O <=> Glycerophosphoglycerol + H+ + hexadecenoate in the cytosol. Lysophospholipase L1 (2-acylglycerophosphoglycerol, n-C161) (periplasm), no gene assigned.
- 1-Acyl-sn-glycero-3-phosphoglycerol octadec-11-enoyl + H2O <=> Glycerophosphoglycerol + H+ + octadecenoate in the cytosol. Lysophospholipase L1 (2-acylglycerophosphoglycerol, n-C181) (periplasm), no gene assigned.
- 1-Acyl-sn-glycero-3-phosphoglycerol tetradec-7-enoyl + H2O <=> Glycerophosphoglycerol + H+ + tetradecenoate in the cytosol. Lysophospholipase L1 (2-acylglycerophosphoglycerol, n-C141) (periplasm), no gene assigned.
- 1-Acyl-sn-glycero-3-phosphoglycerol octadecanoyl + H2O <=> Glycerophosphoglycerol + H+ + Octadecanoate (n-C18:0) in the cytosol. Lysophospholipase L1 (2-acylglycerophosphoglycerol, n-C180) (periplasm), no gene assigned.
- 2-Acyl-sn-glycero-3-phosphoglycerol octadecanoyl + H2O <=> Glycerophosphoglycerol + H+ + Octadecanoate (n-C18:0) in the cytosol. Lysophospholipase L2 (2-acylglycerophosphoglycerol, n-C180), no gene assigned.
- 2-Acyl-sn-glycero-3-phosphoglycerol hexadecanoyl + H2O <=> Glycerophosphoglycerol + H+ + Palmitate in the cytosol. Lysophospholipase L2 (2-acylglycerophosphoglycerol, n-C160), no gene assigned.
- 1-Acyl-sn-glycero-3-phosphoglycerol dodecanoyl + H2O <=> Dodecanoate (n-C12:0) + Glycerophosphoglycerol + H+ in the cytosol. Lysophospholipase L1 (2-acylglycerophosphoglycerol, n-C120) (periplasm), no gene assigned.
- 1-Acyl-sn-glycero-3-phosphoethanolamine dodecanoyl + H2O <=> Dodecanoate (n-C12:0) + Glycerophosphoethanolamine + H+ in the cytosol. Lysophospholipase L1 (2-acylglycerophosphoethanolamine, n-C120) (periplasm), no gene assigned.
- 2-dodecanoyl-sn-glycerol 3-phosphate + H2O <=> Dodecanoate (n-C12:0) + Glycerol-3-phosphate + 2 H+ in the cytosol. Lysophospholipase L2 (2-acylglycerophosphotidate, n-C120) (EC 3.1.1.5), no gene assigned.
- 2-Acyl-sn-glycero-3-phosphoethanolamine dodecanoyl + H2O <=> Dodecanoate (n-C12:0) + Glycerophosphoethanolamine + H+ in the cytosol. Lysophospholipase L2 (2-acylglycerophosphoethanolamine, n-C120), no gene assigned.
- 1-dodecanoyl-sn-glycerol 3-phosphate + H2O <=> Dodecanoate (n-C12:0) + Glycerol-3-phosphate + H+ in the cytosol. Lysophospholipase L1 (2-acylglycerophosphotidate, n-C120) (periplasm) (EC 3.1.1.5), no gene assigned.
- 2-Acyl-sn-glycero-3-phosphoglycerol dodecanoyl + H2O <=> Dodecanoate (n-C12:0) + Glycerophosphoglycerol + H+ in the cytosol. Lysophospholipase L2 (2-acylglycerophosphoglycerol, n-C120), no gene assigned.
- 1-Acyl-sn-glycero-3-phosphoglycerol hexadecanoyl + H2O <=> Glycerophosphoglycerol + H+ + Palmitate in the cytosol. Lysophospholipase L1 (2-acylglycerophosphoglycerol, n-C160) (periplasm), no gene assigned.
- 2-Acyl-sn-glycero-3-phosphoglycerol hexadec-9-enoyl + H2O <=> Glycerophosphoglycerol + H+ + hexadecenoate in the cytosol. Lysophospholipase L2 (2-acylglycerophosphoglycerol, n-C161), no gene assigned.
- 1-Acyl-sn-glycero-3-phosphoglycerol tetradecanoyl + H2O <=> Glycerophosphoglycerol + H+ + Myristic acid in the cytosol. Lysophospholipase L1 (2-acylglycerophosphoglycerol, n-C140) (periplasm), no gene assigned.
- 2-Acyl-sn-glycero-3-phosphoglycerol tetradecanoyl + H2O <=> Glycerophosphoglycerol + H+ + Myristic acid in the cytosol. Lysophospholipase L2 (2-acylglycerophosphoglycerol, n-C140), no gene assigned.
- 2-tetradecanoyl-sn-glycerol 3-phosphate + H2O <=> Glycerol-3-phosphate + 2 H+ + Myristic acid in the cytosol. Lysophospholipase L2 (2-acylglycerophosphotidate, n-C140) (EC 3.1.1.5), no gene assigned.
- Glycerol-3-phosphate + NAD <=> Glycerone-phosphate + H+ + NADH in the cytosol. sn-Glycerol-3-phosphateNAD+ 2-oxidoreductase (EC 1.1.1.8, 1.1.1.94), no gene assigned.
- Dodecanoyl-ACP + Glycerol-3-phosphate => 1-dodecanoyl-sn-glycerol 3-phosphate + ACP in the cytosol. glycerol-3-phosphate acyltransferase (C120) (EC 2.3.1.15), no gene assigned.
- 1-dodecanoyl-sn-glycerol 3-phosphate + Dodecanoyl-ACP => ACP + 1,2-didodecanoyl-sn-glycerol 3-phosphate in the cytosol. 1-tetradecanoyl-sn-glycerol 3-phosphate O-acyltransferase (n-C120) (EC 2.3.1.51), no gene assigned.
- CTP + 1,2-didodecanoyl-sn-glycerol 3-phosphate + H+ <=> CDP-1,2-didodecanoylglycerol + PPi in the cytosol. CDP-diacylglycerol synthetase (n-C120) (EC 2.7.7.41), no gene assigned.
- CDP-1,2-didodecanoylglycerol + Glycerol-3-phosphate <=> CMP + Phosphatidylglycerophosphate didodecanoyl + H+ in the cytosol. Phosphatidylglycerol synthase (n-C120) (EC 2.7.8.5), no gene assigned.
- Glycerol-3-phosphate + Myristoyl-ACP => 1-tetradecanoyl-sn-glycerol 3-phosphate + ACP in the cytosol. glycerol-3-phosphate acyltransferase (C140) (EC 2.3.1.15), no gene assigned.
- 1-tetradecanoyl-sn-glycerol 3-phosphate + Myristoyl-ACP => ACP + 1,2-ditetradecanoyl-sn-glycerol 3-phosphate in the cytosol. 1-tetradecanoyl-sn-glycerol 3-phosphate O-acyltransferase (n-C140) (EC 2.3.1.51), no gene assigned.
- CTP + 1,2-ditetradecanoyl-sn-glycerol 3-phosphate + H+ <=> CDP-1,2-ditetradecanoylglycerol + PPi in the cytosol. CDP-diacylglycerol synthetase (n-C140) (EC 2.7.7.41), no gene assigned.
- CDP-1,2-ditetradecanoylglycerol + L-Serine => CMP + H+ + phosphatidylserine ditetradecanoyl in the cytosol. Phosphatidylserine syntase (n-C14:0), no gene assigned.
- H+ + phosphatidylserine ditetradecanoyl => CO2 + phosphatidylethanolamine ditetradecanoyl in the cytosol. Phosphatidylserine decarboxylase (n-C14:0), no gene assigned.
- CDP-1,2-ditetradecanoylglycerol + Glycerol-3-phosphate <=> CMP + Phosphatidylglycerophosphate ditetradecanoyl + H+ in the cytosol. Phosphatidylglycerol synthase (n-C140), no gene assigned.
- H2O + Phosphatidylglycerophosphate ditetradecanoyl => Phosphatidylglycerol ditetradecanoyl + Phosphate in the cytosol. phosphatidylglycerol phosphate phosphatase (periplasm, n-C14:0), no gene assigned.
- 1-tetradecanoyl-sn-glycerol 3-phosphate + H2O => Glycerol-3-phosphate + H+ + Myristic acid in the cytosol. Lysophospholipase L1 (2-acylglycerophosphotidate, n-C140) (periplasm) (EC 3.1.1.5), no gene assigned.
- Glycerol-3-phosphate + Tetradecenoyl-ACP => 1-tetradec-7-enoyl-sn-glycerol 3-phosphate + ACP in the cytosol. glycerol-3-phosphate acyltransferase (C141) (EC 2.3.1.15), no gene assigned.
- 1-tetradec-7-enoyl-sn-glycerol 3-phosphate + Tetradecenoyl-ACP => ACP + 1,2-ditetradec-7-enoyl-sn-glycerol 3-phosphate in the cytosol. 1-tetradec-7-enoyl-sn-glycerol 3-phosphate O-acyltransferase (n-C141) (EC 2.3.1.51), no gene assigned.
- CTP + 1,2-ditetradec-7-enoyl-sn-glycerol 3-phosphate + H+ <=> CDP-1,2-ditetradec-7-enoylglycerol + PPi in the cytosol. CDP-diacylglycerol synthetase (n-C141) (EC 2.7.7.41), no gene assigned.
- CDP-1,2-ditetradec-7-enoylglycerol + Glycerol-3-phosphate <=> CMP + Phosphatidylglycerophosphate ditetradec-7-enoyl + H+ in the cytosol. Phosphatidylglycerol synthase (n-C141), no gene assigned.
- 1-tetradec-7-enoyl-sn-glycerol 3-phosphate + H2O => Glycerol-3-phosphate + H+ + tetradecenoate in the cytosol. Lysophospholipase L1 (2-acylglycerophosphotidate, n-C141) (periplasm) (EC 3.1.1.5), no gene assigned.
- Glycerol-3-phosphate + Palmitoyl-ACP => 1-hexadecanoyl-sn-glycerol 3-phosphate + ACP in the cytosol. glycerol-3-phosphate acyltransferase (C160) (EC 2.3.1.15), no gene assigned.
- 1-hexadecanoyl-sn-glycerol 3-phosphate + Palmitoyl-ACP => ACP + 1,2-dihexadecanoyl-sn-glycerol 3-phosphate in the cytosol. 1-hexadecanoyl-sn-glycerol 3-phosphate O-acyltransferase (n-C160) (EC 2.3.1.51), no gene assigned.
- CTP + H+ + 1,2-dihexadecanoyl-sn-glycerol 3-phosphate <=> CDP-1,2-dihexadecanoylglycerol + PPi in the cytosol. CDP-diacylglycerol synthetase (n-C160) (EC 2.7.7.41), no gene assigned.
- CDP-1,2-dihexadecanoylglycerol + L-Serine => CMP + H+ + phosphatidylserine dihexadecanoyl in the cytosol. Phosphatidylserine syntase (n-C16:0) (EC 2.7.8.8), no gene assigned.
- H+ + phosphatidylserine dihexadecanoyl => CO2 + phosphatidylethanolamine dihexadecanoyl in the cytosol. Phosphatidylserine decarboxylase (n-C16:0) (EC 4.1.1.65), no gene assigned.
- CDP-1,2-dihexadecanoylglycerol + Glycerol-3-phosphate <=> CMP + H+ + Phosphatidylglycerophosphate dihexadecanoyl in the cytosol. Phosphatidylglycerol synthase (n-C160) (EC 2.7.8.5), no gene assigned.
- H2O + Phosphatidylglycerophosphate dihexadecanoyl => Phosphatidylglycerol dihexadecanoyl + Phosphate in the cytosol. phosphatidylglycerol phosphate phosphatase (periplasm, n-C16:0) (EC 3.1.3.27), no gene assigned.
- 1-hexadecanoyl-sn-glycerol 3-phosphate + H2O => Glycerol-3-phosphate + H+ + Palmitate in the cytosol. Lysophospholipase L1 (2-acylglycerophosphotidate, n-C160) (periplasm) (EC 3.1.1.5), no gene assigned. Closed in the default model.
- Glycerol-3-phosphate + Octadecanoyl-ACP => 1-octadecanoyl-sn-glycerol 3-phosphate + ACP in the cytosol. glycerol-3-phosphate acyltransferase (C180) (EC 2.3.1.15), no gene assigned.
- 1-octadecanoyl-sn-glycerol 3-phosphate + Octadecanoyl-ACP => ACP + 1,2-dioctadecanoyl-sn-glycerol 3-phosphate in the cytosol. 1-octadecanoyl-sn-glycerol 3-phosphate O-acyltransferase (n-C180) (EC 2.3.1.51), no gene assigned.
- CTP + 1,2-dioctadecanoyl-sn-glycerol 3-phosphate + H+ <=> CDP-1,2-dioctadecanoylglycerol + PPi in the cytosol. CDP-diacylglycerol synthetase (n-C180) (EC 2.7.7.41), no gene assigned.
- CDP-1,2-dioctadecanoylglycerol + L-Serine => CMP + H+ + phosphatidylserine dioctadecanoyl in the cytosol. Phosphatidylserine syntase (n-C18:0) (EC 2.7.8.8), no gene assigned.
- H+ + phosphatidylserine dioctadecanoyl => CO2 + phosphatidylethanolamine dioctadecanoyl in the cytosol. Phosphatidylserine decarboxylase (n-C18:0) (EC 4.1.1.65), no gene assigned.
- CDP-1,2-dioctadecanoylglycerol + Glycerol-3-phosphate <=> CMP + Phosphatidylglycerophosphate dioctadecanoyl + H+ in the cytosol. Phosphatidylglycerol synthase (n-C180) (EC 2.7.8.5), no gene assigned.
- H2O + Phosphatidylglycerophosphate dioctadecanoyl => Phosphatidylglycerol dioctadecanoyl + Phosphate in the cytosol. phosphatidylglycerol phosphate phosphatase (periplasm, n-C18:0) (EC 3.1.3.27), no gene assigned.
- H2O + 1,2-dioctadecanoyl-sn-glycerol 3-phosphate => 1,2-Diacyl-sn-glycerol dioctadecanoyl + Phosphate in the cytosol. Phosphatidate phosphatase (periplasmic, n-C18:0), no gene assigned.
- 1-octadecanoyl-sn-glycerol 3-phosphate + H2O => Glycerol-3-phosphate + H+ + Octadecanoate (n-C18:0) in the cytosol. Lysophospholipase L1 (2-acylglycerophosphotidate, n-C180) (periplasm) (EC 3.1.1.5), no gene assigned.
- Glycerol-3-phosphate + Octadecenoyl-ACP => 1-octadec-11-enoyl-sn-glycerol 3-phosphate + ACP in the cytosol. glycerol-3-phosphate acyltransferase (C181) (EC 2.3.1.15), no gene assigned.
- 1-octadec-11-enoyl-sn-glycerol 3-phosphate + Octadecenoyl-ACP => ACP + 1,2-dioctadec-11-enoyl-sn-glycerol 3-phosphate in the cytosol. 1-octadec-7-enoyl-sn-glycerol 3-phosphate O-acyltransferase (n-C181) (EC 2.3.1.51), no gene assigned.
- CTP + 1,2-dioctadec-11-enoyl-sn-glycerol 3-phosphate + H+ <=> CDP-1,2-dioctadec-11-enoylglycerol + PPi in the cytosol. CDP-diacylglycerol synthetase (n-C181) (EC 2.7.7.41), no gene assigned.
- CDP-1,2-dioctadec-11-enoylglycerol + Glycerol-3-phosphate <=> CMP + Phosphatidylglycerophosphate dioctadec-11-enoyl + H+ in the cytosol. Phosphatidylglycerol synthase (n-C181) (EC 2.7.8.5), no gene assigned.
- 1-octadec-11-enoyl-sn-glycerol 3-phosphate + H2O <=> Glycerol-3-phosphate + H+ + octadecenoate in the cytosol. Lysophospholipase L1 (2-acylglycerophosphotidate, n-C181) (periplasm), no gene assigned.
- Glycerol-3-phosphate + Hexadecenoyl-ACP => 1-hexadec-9-enoyl-sn-glycerol 3-phosphate + ACP in the cytosol. glycerol-3-phosphate acyltransferase (C161) (EC 2.3.1.15), no gene assigned.
- 1-hexadec-9-enoyl-sn-glycerol 3-phosphate + Hexadecenoyl-ACP => ACP + 1,2-dihexadec-9-enoyl-sn-glycerol 3-phosphate in the cytosol. 1-hexadec-7-enoyl-sn-glycerol 3-phosphate O-acyltransferase (n-C161) (EC 2.3.1.51), no gene assigned.
- CTP + 1,2-dihexadec-9-enoyl-sn-glycerol 3-phosphate + H+ <=> CDP-1,2-dihexadec-9-enoylglycerol + PPi in the cytosol. CDP-diacylglycerol synthetase (n-C161) (EC 2.7.7.41), no gene assigned.
- CDP-1,2-dihexadec-9-enoylglycerol + Glycerol-3-phosphate <=> CMP + Phosphatidylglycerophosphate dihexadec-9-enoyl + H+ in the cytosol. Phosphatidylglycerol synthase (n-C161) (EC 2.7.8.5), no gene assigned.
- 1-hexadec-9-enoyl-sn-glycerol 3-phosphate + H2O <=> Glycerol-3-phosphate + H+ + hexadecenoate in the cytosol. Lysophospholipase L1 (2-acylglycerophosphotidate, n-C161) (periplasm), no gene assigned.
- 2-octadec-11-enoyl-sn-glycerol 3-phosphate + H2O <=> Glycerol-3-phosphate + 2 H+ + octadecenoate in the cytosol. Lysophospholipase L2 (2-acylglycerophosphotidate, n-C181), no gene assigned.
- 2-octadecanoyl-sn-glycerol 3-phosphate + H2O <=> Glycerol-3-phosphate + 2 H+ + Octadecanoate (n-C18:0) in the cytosol. Lysophospholipase L2 (2-acylglycerophosphotidate, n-C180) (EC 3.1.1.5), no gene assigned.
- 2-hexadec-9-enoyl-sn-glycerol 3-phosphate + H2O <=> Glycerol-3-phosphate + 2 H+ + hexadecenoate in the cytosol. Lysophospholipase L2 (2-acylglycerophosphotidate, n-C161), no gene assigned.
- 2-hexadecanoyl-sn-glycerol 3-phosphate + H2O <=> Glycerol-3-phosphate + 2 H+ + Palmitate in the cytosol. Lysophospholipase L2 (2-acylglycerophosphotidate, n-C160) (EC 3.1.1.5), no gene assigned.
- 1-Acyl-sn-glycero-3-phosphoethanolamine hexadecanoyl + H2O <=> Glycerophosphoethanolamine + H+ + Palmitate in the cytosol. Lysophospholipase L1 (2-acylglycerophosphoethanolamine, n-C160) (periplasm), no gene assigned.
- 1-Acyl-sn-glycero-3-phosphoethanolamine hexadec-9-enoyl + H2O <=> Glycerophosphoethanolamine + H+ + hexadecenoate in the cytosol. Lysophospholipase L1 (2-acylglycerophosphoethanolamine, n-C161) (periplasm), no gene assigned.
- L-2-Lysophosphatidylethanolamine + H2O <=> Glycerophosphoethanolamine + 3 H+ + octadecenoate in the cytosol. Lysophospholipase L1 (2-acylglycerophosphoethanolamine, n-C181) (periplasm), no gene assigned.
- 2-Acyl-sn-glycero-3-phosphoethanolamine octadec-11-enoyl + H2O <=> Glycerophosphoethanolamine + H+ + octadecenoate in the cytosol. Lysophospholipase L2 (2-acylglycerophosphoethanolamine, n-C181), no gene assigned.
- 2-Acyl-sn-glycero-3-phosphoethanolamine (n-C16:0) + H2O <=> Glycerophosphoethanolamine + H+ + Palmitate in the cytosol. Lysophospholipase L2 (2-acylglycerophosphoethanolamine, n-C160) (EC 3.1.1.5), no gene assigned.
- 2-Acyl-sn-glycero-3-phosphoethanolamine hexadec-9-enoyl + H2O <=> Glycerophosphoethanolamine + H+ + hexadecenoate in the cytosol. Lysophospholipase L2 (2-acylglycerophosphoethanolamine, n-C161), no gene assigned.
- 1-Acyl-sn-glycero-3-phosphoethanolamine tetradec-7-enoyl + H2O <=> Glycerophosphoethanolamine + H+ + tetradecenoate in the cytosol. Lysophospholipase L1 (2-acylglycerophosphoethanolamine, n-C141) (periplasm), no gene assigned.
- 1-Acyl-sn-glycero-3-phosphoethanolamine tetradecanoyl + H2O <=> Glycerophosphoethanolamine + H+ + Myristic acid in the cytosol. Lysophospholipase L1 (2-acylglycerophosphoethanolamine, n-C140) (periplasm), no gene assigned.
- 2-Acyl-sn-glycero-3-phosphoethanolamine tetradecanoyl + H2O <=> Glycerophosphoethanolamine + H+ + Myristic acid in the cytosol. Lysophospholipase L2 (2-acylglycerophosphoethanolamine, n-C140), no gene assigned.
- 2-Acyl-sn-glycero-3-phosphoethanolamine (n-C18:0) + H2O <=> Glycerophosphoethanolamine + H+ + Octadecanoate (n-C18:0) in the cytosol. Lysophospholipase L2 (2-acylglycerophosphoethanolamine, n-C180) (EC 3.1.1.5), no gene assigned.
- 2-Acyl-sn-glycero-3-phosphoethanolamine tetradec-7-enoyl + H2O => Glycerophosphoethanolamine + H+ + tetradecenoate in the cytosol. Lysophospholipase L2 (2-acylglycerophosphoethanolamine, n-C141), no gene assigned.
- 2-Acyl-sn-glycero-3-phosphoglycerol tetradec-7-enoyl + H2O => Glycerophosphoglycerol + H+ + tetradecenoate in the cytosol. Lysophospholipase L2 (2-acylglycerophosphoglycerol, n-C141), no gene assigned.
- L-2-Lysophosphatidylethanolamine + H2O => H+ + Glycerophosphoethanolamine + Octadecanoate (n-C18:0) in the cytosol. Lysophospholipase L1 (2-acylglycerophosphoethanolamine, n-C180) (periplasm), no gene assigned.
- 2-tetradec-7-enoyl-sn-glycerol 3-phosphate + H2O => Glycerol-3-phosphate + 2 H+ + tetradecenoate in the cytosol. Lysophospholipase L2 (2-acylglycerophosphotidate, n-C141) (EC 3.1.1.5), no gene assigned.